One subsystem of AGORA2 Bacteroides sp 14 A, a genome-scale metabolic model of Bacteroides sp 14 A, version 2.01: 15 reactions and 28 genes.

- D-Fructose 1-phosphate <-> Dihydroxyacetone phosphate + D-Glyceraldehyde in the cytosol. D-Fructose 1-Phosphate D-Glyceraldehyde-3-Phosphate-Lyase (EC 4.1.2.13), encoded by K429_RS0106765 or K429_RS0119235.
- L-Fuculose 1-phosphate <-> Dihydroxyacetone phosphate + (S)-lactaldehyde in the cytosol. L-fuculose 1-phosphate aldolase (EC 4.1.2.17), encoded by K429_RS0126790.
- L-Rhamnulose 1-phosphate <-> Dihydroxyacetone phosphate + (S)-lactaldehyde in the cytosol. Rhamnulose-1-phosphate aldolase (EC 4.1.2.19), encoded by K429_RS0101000.
- L-fucose <-> L-fuculose in the cytosol. L-fucose isomerase (EC 5.3.1.25), encoded by K429_RS0126795 or K429_RS0111850.
- ATP + L-fuculose -> ADP + L-Fuculose 1-phosphate + H+ in the cytosol. L-fuculokinase (EC 2.7.1.51), encoded by K429_RS0126785.
- GDP + H+ + D-Mannose 1-phosphate -> GDP-alpha-D-mannose(2-) + phosphate in the cytosol. Mannose-1-Phosphate Guanylyltransferase (GDP) (EC 2.7.7.22), encoded by K429_RS0113045.
- GDP-alpha-D-mannose(2-) -> GDP-4-dehydro-6-deoxy-alpha-D-mannose(2-) + H2O in the cytosol. GDP-D-Mannose Dehydratase (EC 4.2.1.47), encoded by K429_RS0123325 or K429_RS0102215 or K429_RS0116920.
- GDP-4-dehydro-6-deoxy-alpha-D-mannose(2-) + H+ + NADPH -> GDP-L-fucose(2-) + NADP+ in the cytosol. GDP-L-Fucose Synthase (EC 1.1.1.271), encoded by K429_RS0123320.
- H2O + mannotriose (beta-1,4) <-> D-Galactose + Melibiose in the cytosol. Alpha-galactosidase (EC 3.2.1.22), encoded by K429_RS0111775 or K429_RS0122965 or K429_RS0110775 or K429_RS0105115 or K429_RS0111770 or K429_RS0113875 or K429_RS0105785 or K429_RS0124680.
- D-Mannose 1-phosphate <-> D-Mannose 6-phosphate in the cytosol. Phosphomannomutase (EC 5.4.2.8), encoded by K429_RS0102725.
- D-Mannose 6-phosphate <-> D-Fructose 6-phosphate in the cytosol. Mannose-6-Phosphate Isomerase (EC 5.3.1.8), encoded by K429_RS0107320 or K429_RS0102435.
- L-Rhamnose <-> L-Rhamnulose in the cytosol. L-rhamnose isomerase (EC 5.3.1.14), encoded by K429_RS0100990.
- ATP + L-Rhamnulose -> ADP + H+ + L-Rhamnulose 1-phosphate in the cytosol. rhamnulokinase (EC 2.7.1.5), encoded by K429_RS0100985.
- D-glucose <-> D-Fructose in the cytosol. xylose isomerase (EC 5.3.1.5), encoded by K429_RS0125805.
- ATP + D-Fructose -> ADP + D-Fructose 6-phosphate + H+ in the cytosol. Hexokinase (D-Fructose:ATP) (EC 2.7.1.1, 2.7.1.4), encoded by K429_RS0109405 or K429_RS0105095.

Genes: K429_RS0106765, K429_RS0119235, K429_RS0126795, K429_RS0111850, K429_RS0126785, K429_RS0126790, K429_RS0123320, K429_RS0123325, K429_RS0102215, K429_RS0116920, K429_RS0109405, K429_RS0105095, K429_RS0113045, K429_RS0107320, K429_RS0102435, K429_RS0111775, K429_RS0122965, K429_RS0110775, K429_RS0105115, K429_RS0111770, K429_RS0113875, K429_RS0105785, K429_RS0124680, K429_RS0102725, K429_RS0100990, K429_RS0100985, K429_RS0101000, K429_RS0125805

Subsystem: Fructose and mannose metabolism